Organism: Rattus norvegicus
Category: Metabolic
Propagated by homology from PW020875

Description
A triglyceride (TG, triacylglycerol, TAG, or triacylglyceride) is an ester derived from glycerol and three fatty acids. Triglycerides are the main constituents of body fat in humans and other animals, as well as vegetable fat. They are also present in the blood to enable the bidirectional transference of adipose fat and blood glucose from the liver, and are a major component of human skin oils. (Wikipedia) De novo biosynthesis of triglycerides is also known as the phosphatidic acid pathway, and it is mainly associated with the liver and adipose tissue. All membrane-localized enzymes are coloured dark green in the image. First, dihydroxyacetone phosphate (or glycerone phosphate) from glycolysis is used by the cytosolic enzyme glycerol-3-phosphate dehydrogenase [NAD(+)] to synthesize sn-glycerol 3-phosphate. Second, the mitochondrial outer membrane enzyme glycerol-3-phosphate acyltransferase esterifies an acyl-group to the sn-1 position of sn-glycerol 3-phosphate to form 1-acyl-sn-glycerol 3-phosphate (lysophosphatidic acid or LPA). The next three steps are localized to the endoplasmic reticulum membrane. The enzyme 1-acyl-sn-glycerol-3-phosphate acyltransferase converts LPA into phosphatidic acid (1,2-diacyl-sn-glycerol 3-phosphate) by esterifying an acyl-group to the sn-2 position of the glycerol backbone. Next, magnesium-dependent phosphatidate phosphatase catalyzes the conversion of phosphatidic acid into diacylglycerol. Last, the enzyme diacylglycerol O-acyltransferase synthesizes triacylglycerol from diacylglycerol and a fatty acyl-CoA.

Proteins
Glycerol-3-phosphate dehydrogenase [NAD(+)], cytoplasmic (Gpd1, Q5I0F4)

Metabolites
Coenzyme A; DG(22:0/20:4(8Z,11Z,14Z,17Z)/0:0); Dihydroxyacetone phosphate; Docosanoyl-CoA; Eicosatetraenoyl-CoA; Glycerol 3-phosphate; Hydrogen Ion; LysoPA(22:0/0:0); NAD; NADH; PA(22:0/20:4(8Z,11Z,14Z,17Z)); Phosphate; TG(22:0/20:4(8Z,11Z,14Z,17Z)/18:3(9Z,12Z,15Z)); Water; α-Linolenoyl-CoA

Reactions among these elements
1. Dihydroxyacetone phosphate + NADH => Glycerol 3-phosphate + NAD; catalysed by Glycerol-3-phosphate dehydrogenase [NAD(+)], cytoplasmic
2. Docosanoyl-CoA + Glycerol 3-phosphate => Coenzyme A + LysoPA(22:0/0:0); catalysed by Glycerol-3-phosphate acyltransferase (Gpat2)
3. LysoPA(22:0/0:0) + Eicosatetraenoyl-CoA => Coenzyme A + PA(22:0/20:4(8Z,11Z,14Z,17Z)); catalysed by 1-Acyl-sn-glycerol-3-phosphate acyltransferase
4. PA(22:0/20:4(8Z,11Z,14Z,17Z)) + Water => DG(22:0/20:4(8Z,11Z,14Z,17Z)/0:0) + Phosphate; catalysed by Phosphatidate phosphatase
5. DG(22:0/20:4(8Z,11Z,14Z,17Z)/0:0) + α-Linolenoyl-CoA => TG(22:0/20:4(8Z,11Z,14Z,17Z)/18:3(9Z,12Z,15Z)) + Coenzyme A; catalysed by Diacylglycerol O-acyltransferase

Pathway: De Novo Triacylglycerol Biosynthesis TG(22:0/20:4(8Z,11Z,14Z,17Z)/18:3(9Z,12Z,15Z)) (PW171495)